nicotine degradation I (pyridine pathway) in Nostoc punctiforme
Subsystem of Nostoc-punctiforme (paromita98/RECONSTRUCTION-OF-GENOME-SCALE-METABOLIC-MODEL), a genome-scale metabolic model of Nostoc punctiforme. It holds 3 reactions and 4 genes.

- 2-Oxoglutarate + beta-Alanine <=> L-Glutamate + 3-Oxopropanoate in the cytosol. beta-alanine:2-oxoglutarate aminotransferase (EC 2.6.1.19), no gene assigned.
- 2-Oxoglutarate + GABA <=> L-Glutamate + 4-Oxobutanoate in the cytosol. 4-Aminobutanoate:2-oxoglutarate aminotransferase (EC 2.6.1.19), encoded by NC_010628_1_6144831_6143620.
- H2O + NADP + 4-Oxobutanoate => 2 H+ + NADPH + Succinate in the cytosol. Succinate-semialdehyde:NADP+ oxidoreductase (EC 1.2.1.16), encoded by NC_010628_1_1438451_1439875 or NC_010628_1_5750450_5749089 or NC_010628_1_6551287_6552795.

Genes: NC_010628_1_1438451_1439875, NC_010628_1_5750450_5749089, NC_010628_1_6551287_6552795, NC_010628_1_6144831_6143620